One subsystem of AGORA2 Streptococcus pneumoniae CGSP14, a genome-scale metabolic model of Streptococcus pneumoniae CGSP14, version 2.01: 11 reactions and 10 genes.

1. adenylsuccinate lyase, EC 4.3.2.2
   N6-(1,2-Dicarboxyethyl)-AMP <=> AMP + Fumarate  (cytosol)
   Genes: SPCG_RS00330

2. adenylosuccinate lyase, EC 4.3.2.2
   (S)-2-[5-Amino-1-(5-phospho-D-ribosyl)imidazole-4-carboxamido]succinate <=> 5-Amino-1-(5-Phospho-D-ribosyl)imidazole-4-carboxamide + Fumarate  (cytosol)
   Genes: SPCG_RS00330

3. Phosphoribosylaminoimidazolecarboxamide Formyltransferase, EC 2.1.2.3
   10-Formyltetrahydrofolate + 5-Amino-1-(5-Phospho-D-ribosyl)imidazole-4-carboxamide <=> 5-Formamido-1-(5-phospho-D-ribosyl)imidazole-4-carboxamide + 5,6,7,8-Tetrahydrofolate  (cytosol)
   Genes: 516950.5.56_12.peg

4. IMP Cyclohydrolase, EC 2.1.2.3, 3.5.4.10
   H2O + IMP <=> 5-Formamido-1-(5-phospho-D-ribosyl)imidazole-4-carboxamide  (cytosol)
   Genes: 516950.5.56_12.peg

5. Glutamine Phosphoribosyldiphosphate Amidotransferase, EC 2.4.2.14
   L-glutamine + H2O + 5-Phospho-alpha-D-ribose 1-diphosphate => L-glutamate + Diphosphate + 5-Phospho-beta-D-ribosylamine  (cytosol)
   Genes: 516950.5.52.peg

6. phosphoribosylglycinamide synthetase, EC 6.3.4.13
   ATP + Glycine + 5-Phospho-beta-D-ribosylamine => ADP + N1-(5-Phospho-D-ribosyl)glycinamide + H+ + phosphate  (cytosol)
   Genes: 516950.5.57.peg

7. phosphoribosylglycinamide formyltransferase, irreversible, EC 2.1.2.2
   10-Formyltetrahydrofolate + N1-(5-Phospho-D-ribosyl)glycinamide => N2-Formyl-N1-(5-phospho-D-ribosyl)glycinamide + H+ + 5,6,7,8-Tetrahydrofolate  (cytosol)
   Genes: 516950.5.54_3.peg

8. Phosphoribosylformylglycinamidine Synthase, EC 6.3.5.3
   ATP + N2-Formyl-N1-(5-phospho-D-ribosyl)glycinamide + L-glutamine + H2O => ADP + 2-(Formamido)-N1-(5-phospho-D-ribosyl)acetamidine + L-glutamate + H+ + phosphate  (cytosol)
   Genes: 516950.5.51_5_6.peg or 516950.5.51_5_6.peg

9. phosphoribosylaminoimidazole synthase, EC 6.3.3.1
   ATP + 2-(Formamido)-N1-(5-phospho-D-ribosyl)acetamidine => ADP + 5-amino-1-(5-phospho-D-ribosyl)imidazole + 2 H+ + phosphate  (cytosol)
   Genes: 516950.5.53_8.peg

10. Phosphoribosylaminoimidazole carboxylase, EC 4.1.1.21
   5-amino-1-(5-phospho-D-ribosyl)imidazole + ATP + Bicarbonate => 5-amino-1-(5-phospho-D-ribosyl)imidazole-4-carboxylate + ADP + H+ + phosphate  (cytosol)
   Genes: 516950.5.59_22.peg or 516950.5.60_9.peg

11. phosphoribosylaminoimidazolesuccinocarboxamide synthase, EC 6.3.2.6
   5-amino-1-(5-phospho-D-ribosyl)imidazole-4-carboxylate + L-aspartate + ATP => (S)-2-[5-Amino-1-(5-phospho-D-ribosyl)imidazole-4-carboxamido]succinate + ADP + H+ + phosphate  (cytosol)
   Genes: 516950.5.50_10.peg

Genes: SPCG_RS00330, 516950.5.56_12.peg, 516950.5.59_22.peg, 516950.5.60_9.peg, 516950.5.54_3.peg, 516950.5.52.peg, 516950.5.57.peg, 516950.5.53_8.peg, 516950.5.50_10.peg, 516950.5.51_5_6.peg

Subsystem: Purine synthesis